# Folate biosynthesis - Rhizobium sp. K102
KEGG pathway rhik00790
Organism: Rhizobium sp. K102 (Prokaryotes > Bacteria > Alphaproteobacteria > Rhizobium)
Projected from a reference pathway through KEGG orthologs, so not all of it need apply to this organism.
Only part of this genome's gene assignments is listed here.
Class: Metabolism > Metabolism of cofactors and vitamins

## PreQ1 biosynthesis, GTP => 7-Aminomethyl-7-deazaguanine (module M00988, complete in this genome)
(1) GTP => Formamidopyrimidine nucleoside triphosphate. GTP + H2O <=> Formamidopyrimidine nucleoside triphosphate (R00428, EC 3.5.4.16). Catalysed by GTP cyclohydrolase IA: folE (MHI61_12550).
(2) Formamidopyrimidine nucleoside triphosphate => 2,5-Diaminopyrimidine nucleoside triphosphate. Formamidopyrimidine nucleoside triphosphate + H2O <=> 2,5-Diaminopyrimidine nucleoside triphosphate + Formate (R05046, EC 3.5.4.16). Catalysed by GTP cyclohydrolase IA: folE.
(3) 2,5-Diaminopyrimidine nucleoside triphosphate <=> 2,5-Diamino-6-(5'-triphosphoryl-3',4'-trihydroxy-2'-oxopentyl)-amino-4-oxopyrimidine (R05048, EC 3.5.4.16). Catalysed by GTP cyclohydrolase IA: folE.
(4) 2,5-Diamino-6-(5'-triphosphoryl-3',4'-trihydroxy-2'-oxopentyl)-amino-4-oxopyrimidine => 7,8-Dihydroneopterin 3'-triphosphate. 7,8-Dihydroneopterin 3'-triphosphate + H2O <=> 2,5-Diamino-6-(5'-triphosphoryl-3',4'-trihydroxy-2'-oxopentyl)-amino-4-oxopyrimidine (R04639, EC 3.5.4.16). Catalysed by GTP cyclohydrolase IA: folE.
(5) 7,8-Dihydroneopterin 3'-triphosphate => 6-Carboxy-5,6,7,8-tetrahydropterin. 7,8-Dihydroneopterin 3'-triphosphate + H2O <=> 6-Carboxy-5,6,7,8-tetrahydropterin + Acetaldehyde + Triphosphate (R09959, EC 4.1.2.50). Catalysed by 6-pyruvoyltetrahydropterin/6-carboxytetrahydropterin synthase: queD (MHI61_25980).
(6) 6-Carboxy-5,6,7,8-tetrahydropterin => 7-Carboxy-7-carbaguanine. 6-Carboxy-5,6,7,8-tetrahydropterin <=> 7-Carboxy-7-carbaguanine + Ammonia (R10002, EC 4.3.99.3). Catalysed by 7-carboxy-7-deazaguanine synthase: queE (MHI61_25975).
(7) 7-Carboxy-7-carbaguanine => 7-Cyano-7-carbaguanine. 2 ATP + Ammonia + 7-Carboxy-7-carbaguanine <=> 2 AMP + 2 Diphosphate + 7-Cyano-7-carbaguanine (R09978, EC 6.3.4.20). Catalysed by 7-cyano-7-deazaguanine synthase: queC (MHI61_25985).
(8) 7-Cyano-7-carbaguanine => 7-Aminomethyl-7-carbaguanine. 7-Aminomethyl-7-carbaguanine + 2 NADP+ <=> 7-Cyano-7-carbaguanine + 2 NADPH + 2 H+ (R07605, EC 1.7.1.13). Catalysed by 7-cyano-7-deazaguanine reductase: queF (MHI61_08065).

## Further reactions
7,8-Dihydroneopterin => 6-(Hydroxymethyl)-7,8-dihydropterin. 7,8-Dihydroneopterin <=> Glycolaldehyde + 6-(Hydroxymethyl)-7,8-dihydropterin (R03504, EC 4.1.2.25). Catalysed by 7,8-dihydroneopterin aldolase/epimerase/oxygenase: folB (MHI61_11850).
6-(Hydroxymethyl)-7,8-dihydropterin => 6-Hydroxymethyl-7,8-dihydropterin diphosphate. ATP + 6-(Hydroxymethyl)-7,8-dihydropterin <=> AMP + 6-Hydroxymethyl-7,8-dihydropterin diphosphate (R03503, EC 2.7.6.3). Catalysed by 2-amino-4-hydroxy-6-hydroxymethyldihydropteridine diphosphokinase: folK (MHI61_11855).
6-(Hydroxymethyl)-7,8-dihydropterin => Dihydropteroate. 6-(Hydroxymethyl)-7,8-dihydropterin + 4-Aminobenzoate <=> Dihydropteroate + H2O (R03066, EC 2.5.1.15). Catalysed by dihydropteroate synthase: folP (MHI61_11845).
6-Hydroxymethyl-7,8-dihydropterin diphosphate => Dihydropteroate. 6-Hydroxymethyl-7,8-dihydropterin diphosphate + 4-Aminobenzoate <=> Diphosphate + Dihydropteroate (R03067, EC 2.5.1.15). Catalysed by dihydropteroate synthase: folP.
GTP => 2,5-Diamino-6-(5-phospho-D-ribosylamino)pyrimidin-4(3H)-one. GTP + 4 H2O <=> Formate + 2,5-Diamino-6-(5-phospho-D-ribosylamino)pyrimidin-4(3H)-one + 2 Orthophosphate (R00425, EC 3.5.4.25). Catalysed by 3,4-dihydroxy 2-butanone 4-phosphate synthase / GTP cyclohydrolase II: ribB (MHI61_18930).
7,8-Dihydroneopterin 3'-triphosphate => 6-Pyruvoyltetrahydropterin. 7,8-Dihydroneopterin 3'-triphosphate <=> 6-Pyruvoyltetrahydropterin + Triphosphate (R04286, EC 4.2.3.12). Catalysed by 6-pyruvoyltetrahydropterin/6-carboxytetrahydropterin synthase: queD.
GTP => (8S)-3',8-Cyclo-7,8-dihydroguanosine 5'-triphosphate. GTP + S-Adenosyl-L-methionine + Reduced acceptor <=> (8S)-3',8-Cyclo-7,8-dihydroguanosine 5'-triphosphate + 5'-Deoxyadenosine + L-Methionine + Acceptor (R09394, EC 4.1.99.22). Catalysed by GTP 3',8-cyclase: moaA (MHI61_11580).
(8S)-3',8-Cyclo-7,8-dihydroguanosine 5'-triphosphate => Precursor Z. (8S)-3',8-Cyclo-7,8-dihydroguanosine 5'-triphosphate + H2O <=> Precursor Z + Diphosphate (R11372, EC 4.6.1.17). Catalysed by cyclic pyranopterin monophosphate synthase: moaC (MHI61_12690).
Molybdopterin => Adenylated molybdopterin. ATP + Molybdopterin <=> Diphosphate + Adenylated molybdopterin (R09726, EC 2.7.7.75). Catalysed by molybdopterin adenylyltransferase: moaB (MHI61_19235).
7,8-Dihydroneopterin => 7,8-Dihydroxanthopterin. 7,8-Dihydroneopterin + Oxygen <=> 7,8-Dihydroxanthopterin + Formate + Glycolaldehyde (R11037, EC 1.13.11.81). Catalysed by 7,8-dihydroneopterin aldolase/epimerase/oxygenase: folB.
7,8-Dihydroneopterin <=> 7,8-Dihydromonapterin (R11073, EC 5.1.99.8). Catalysed by 7,8-dihydroneopterin aldolase/epimerase/oxygenase: folB.

## Modules complete in this genome
PreQ1 biosynthesis, GTP => 7-Aminomethyl-7-deazaguanine (M00988)
